Porphyrin and chlorophyll metabolism in Saccharomyces cerevisiae S288C
Subsystem of The Consensus Genome-Scale Metabolic Model of Yeast (hongzhonglu/digital_cell_course), a genome-scale metabolic model of Saccharomyces cerevisiae S288C. It holds 10 reactions and 12 genes.

reaction | equation | compartment | EC | gene rule | PMID
5-aminolevulinate synthase | H+ + L-glycine + succinyl-CoA -> 5-aminolevulinate + CO2 + CoA | mitochondrion | 2.3.1.37 | HEM1 [YDR232W] | -
porphobilinogen synthase | 2 5-aminolevulinate -> H+ + 2 H2O + porphobilinogen | cytoplasm | 4.2.1.24 | HEM2 [YGL040C] | -
hydroxymethylbilane synthase | H2O + 4 porphobilinogen -> 4 ammonium + preuroporphyrinogen | cytoplasm | 2.5.1.61 | HEM3 [YDL205C] | -
uroporphyrinogen-III synthase | preuroporphyrinogen -> H2O + uroporphyrinogen III | cytoplasm | 4.2.1.75 | HEM4 [YOR278W] | -
uroporphyrinogen decarboxylase (uroporphyrinogen III) | 4 H+ + uroporphyrinogen III -> 4 CO2 + coproporphyrinogen III | cytoplasm | 4.1.1.37 | HEM12 [YDR047W] | -
coproporphyrinogen oxidase (O2 required) | coproporphyrinogen III + 2 H+ + oxygen -> 2 CO2 + 2 H2O + protoporphyrinogen | cytoplasm | 1.3.3.3 | HEM13 [YDR044W] | -
protoporphyrinogen oxidase | 3 oxygen + 2 protoporphyrinogen -> 6 H2O + 2 protoporphyrin | mitochondrion | 1.3.3.4 | HEM14 [YER014W] | -
ferrochelatase | iron(2+) + protoporphyrin -> ferroheme b + 2 H+ | mitochondrion | 4.99.1.1 | HEM15 [YOR176W] | -
Heme O synthase | farnesyl diphosphate + ferroheme b + H2O -> diphosphate + heme o | mitochondrion | 2.5.1.- | COX10 [YPL172C] | 11788607
heme O monooxygenase | heme o + NADH + oxygen -> H2O + heme a + NAD | mitochondrion | 1.18.1.6 | COX15 [YER141W] or (ARH1 [YDR376W] and YAH1 [YPL252C]) | 11788607

Genes: HEM1, HEM13, HEM15, COX15, ARH1, YAH1, COX10, HEM3, HEM2, HEM14, HEM12, HEM4